Pathway: Biosynthesis of various antibiotics - Staphylococcus aureus subsp. aureus JKD6159 (CA-MRSA)
KEGG pathway suj00998
Organism: Staphylococcus aureus subsp. aureus JKD6159 (CA-MRSA) (Prokaryotes > Bacteria > Bacilli > Staphylococcus)
Genes are placed on KEGG's reference pathway by orthology. The organism may not use every step.
Class: Metabolism > Biosynthesis of other secondary metabolites

[Reactions]
* Anthraniloyl-CoA => 2-Methylquinolin-4-ol. Anthraniloyl-CoA + 2 Malonyl-CoA <=> 2-Methylquinolin-4-ol + 3 CO2 + 3 CoA (R12049, EC 2.3.1.-). Catalysed by acyl carrier protein: SAA6159_01085.
* O-Phospho-L-serine => N-[(2S)-2-Amino-2-carboxyethyl]-L-glutamate. O-Phospho-L-serine + L-Glutamate <=> N-[(2S)-2-Amino-2-carboxyethyl]-L-glutamate + Orthophosphate (R11705, EC 2.5.1.140). Catalysed by N-(2-amino-2-carboxyethyl)-L-glutamate synthase: sbnA (SAA6159_00099).
* N-[(2S)-2-Amino-2-carboxyethyl]-L-glutamate => L-2,3-Diaminopropanoate. N-[(2S)-2-Amino-2-carboxyethyl]-L-glutamate + NAD+ + H2O <=> 2-Oxoglutarate + L-2,3-Diaminopropanoate + NADH + H+ (R11655, EC 1.5.1.51). Catalysed by N-[(2S)-2-amino-2-carboxyethyl]-L-glutamate dehydrogenase: sbnB (SAA6159_00100).

[Compounds on the reference map, across all species]
ATP; Pyruvate; Acetyl-CoA; L-Glutamate; 2-Oxoglutarate; Oxaloacetate; L-Aspartate; FMN; L-Arginine; L-Serine; Phosphoenolpyruvate; L-Ornithine; L-Tyrosine; Malonyl-CoA; D-Fructose 6-phosphate; Nitrite; D-Glucose 6-phosphate; Anthranilate; Isopentenyl diphosphate; 3-Phospho-D-glycerate; Chorismate; Prephenate; D-Erythrose 4-phosphate; Geranylgeranyl diphosphate; L-Aspartate 4-semialdehyde; trans,trans-Farnesyl diphosphate; O-Acetyl-L-serine; O-Phospho-L-serine; 3-(4-Hydroxyphenyl)pyruvate; Puromycin; Pentalenene; Anthraniloyl-CoA; 3-Phosphonopyruvate; Phosphonoacetaldehyde; L-2,3-Diaminopropanoate; N(omega)-Hydroxyarginine; 2-Hydroxyethylphosphonate; (S)-2-Hydroxypropylphosphonate; Fosfomycin; 3'-Keto-3'-deoxy-ATP; 3'-Keto-3'-deoxy-AMP; 3'-Amino-3'-deoxy-AMP; N6,N6,O-Tridemethylpuromycin-5'-phosphate; N-Acetyl-N6,N6,O-tridemethylpuromycin-5'-phosphate; N-Acetyl-N6,O-didemethylpuromycin-5'-phosphate; N-Acetyl-O-demethylpuromycin-5'-phosphate; N-Acetyl-O-demethylpuromycin; N-Acetylpuromycin; Hydroxyurea; Cycloserine; Fumagillin; Aurachin D; 3-Amino-4-hydroxybenzoate; Kanosamine; Kanosamine 6-phosphate; Terpentetriene; Terpentedienyl diphosphate; Pentalen-13-al; Pentalenolactone F; Pentalenolactone D; 1-Deoxy-11-oxopentalenate; Neopentalenolactone D; 1-Deoxy-11beta-hydroxypentalenate; 1-Deoxypentalenate; Pentalenate; Pentalenolactone; O-Ureido-L-serine; O-Ureido-D-serine; 3-Dehydro-D-glucose 6-phosphate; L-Dihydroanticapsin; L-Anticapsin; Bacilysin; 3-[(4R)-4-Hydroxycyclohexa-1,5-dien-1-yl]-2-oxopropanoate; N3-Fumaroyl-L-2,3-diaminopropanoate; Dapdiamide A; Dapdiamide B; Dapdiamide C; 3-{[(2E)-4-Amino-4-oxobut-2-enoyl]amino}-L-alanine; 3-[(1E,4R)-4-Hydroxycyclohex-2-en-1-ylidene]-2-oxopropanoate; (3E)-3-[(1R,5R,6S)-5-Hydroxy-7-oxabicyclo[4.1.0]heptan-2-ylidene]-2-oxopropanoate; 3-[(1R,2S,5R,6S)-5-Hydroxy-7-oxabicyclo[4.1.0]heptan-2-yl]-2-oxopropanoate; Terpentecin; Aurachin B; 4-Hydroxy-2-methyl-3-oxo-4-[(2E,6E)-farnesyl]-3,4-dihydroquinoline 1-oxide; Aurachin C; N-[(2S)-2-Amino-2-carboxyethyl]-L-glutamate; 8-Amino-8-demethylriboflavin; Roseoflavin; 8-Demethyl-8-(methylamino)riboflavin; 8-Demethyl-8-formylriboflavin 5'-phosphate; 8-Carboxy-8-demethylriboflavin 5'-phosphate; 8-Amino-8-demethylriboflavin 5'-phosphate; 2-Methylquinolin-4-ol; Aurachin B epoxide; Aurachin A; Cytidine 5'-{[hydroxy(2-hydroxyethyl)phosphonoyl]phosphate}; Cytidine 5'-({hydroxy[(S)-2-hydroxypropyl]phosphonoyl}phosphate); (2S)-2-Nitrobutanedioate; Cremeomycin; 3-Amino-2-hydroxy-4-methoxybenzoate; 3-Amino-2,4-dihydroxybenzoate; (+)-exo-beta-Bergamotene; Fumagillol; 5-Dehydrofumagillol; 5-Dehydro-6-demethoxyfumagillol; 5-Dehydro-6-demethoxy-6-hydroxyfumagillol; Prefumagillin; Dodecapentaenoyl-[acyl-carrier protein]

[Related pathways]
* Glycolysis / Gluconeogenesis; Citrate cycle (TCA cycle); Pentose phosphate pathway; Arginine biosynthesis; Alanine, aspartate and glutamate metabolism; Glycine, serine and threonine metabolism; Phenylalanine, tyrosine and tryptophan biosynthesis; Terpenoid backbone biosynthesis
